One subsystem of Path2Models BMID000000142207, a genome-scale metabolic model of Anabaena sp. 90: 13 reactions and 13 genes.
The model assigns no subsystems; reactions are grouped by the KEGG pathway of their KEGG reaction, so a group may be only a fragment of its pathway. Arrows are two-way because the pipeline did not curate directions.

- ATP + L-aspartate(1-) <=> 4-phosphonato-L-aspartic acid(2-) + ADP in the intracellular. ATP:L-aspartate 4-phosphotransferase (EC 2.7.2.4), encoded by ANA_C11753. KEGG R00480.
- H(+) + 4-phosphonato-L-aspartic acid(2-) + NADPH <=> L-aspartate 4-semialdehyde + NADP(+) + phosphate in the intracellular. L-Aspartate-4-semialdehyde:NADP+ oxidoreductase (phosphorylating) (EC 1.2.1.11), encoded by ANA_C10087. KEGG R02291.
- H(+) + NADH(2-) + L-aspartate 4-semialdehyde <=> L-homoserine zwitterion + NAD(+) in the intracellular. L-Homoserine:NAD+ oxidoreductase (EC 1.1.1.3), encoded by ANA_C12306. KEGG R01773.
- H(+) + L-aspartate 4-semialdehyde + NADPH <=> L-homoserine zwitterion + NADP(+) in the intracellular. L-homoserine:NADP+ oxidoreductase (EC 1.1.1.3), encoded by ANA_C12306. KEGG R01775.
- H(+) + NADPH + (S)-2,3-dihydrodipicolinate <=> (S)-2,3,4,5-tetrahydrodipicolinate(2-) + NADP(+) in the intracellular. 2,3,4,5-Tetrahydrodipicolinate:NADP+ oxidoreductase (EC 1.3.1.26), encoded by ANA_C11105. KEGG R04199.
- H(+) + H2O + (S)-2,3,4,5-tetrahydrodipicolinate(2-) + L-glutamate <=> 2-oxoglutarate + (2S,6S)-2,6-diaminopimelic acid dizwitterion in the intracellular. LL-2,6-diaminoheptanedioate:2-oxoglutarate aminotransferase (EC 2.6.1.83), encoded by ANA_C11356 or ANA_C20087. KEGG R07613.
- (2S,6S)-2,6-diaminopimelic acid dizwitterion <=> meso-2,6-diaminopimelic acid dizwitterion in the intracellular. LL-2,6-Diaminoheptanedioate 2-epimerase (EC 5.1.1.7), encoded by ANA_C11652. KEGG R02735.
- H(+) + meso-2,6-diaminopimelic acid dizwitterion <=> CO(2) + L-lysinium(1+) in the intracellular. meso-2,6-diaminoheptanedioate carboxy-lyase (L-lysine-forming) (EC 4.1.1.20), encoded by ANA_C12790 or ANA_C20373. KEGG R00451.
- H(+) + UDP-N-acetylmuramoyl-L-alanyl-D-gamma-glutamyl-meso-2,6-diaminoheptanedioate(4-) + ADP + phosphate <=> ATP + meso-2,6-diaminopimelic acid dizwitterion + UDP-N-acetylmuramoyl-L-alanyl-D-glutamate(4-) in the intracellular. UDP-N-acetylmuramoyl-L-alanyl-D-glutamate:(L)-meso-2,6-diaminoheptanedioate gamma-ligase (ADP-forming) (EC 6.3.2.13), encoded by ANA_C20574. KEGG R02788.
- H2O + 2-oxoglutarate + acetyl-CoA(4-) <=> H(+) + (2R)-homocitrate + CoA in the intracellular. acetyl-CoA:2-oxoglutarate C-acetyltransferase (thioester-hydrolysing, carboxymethyl forming) (EC 2.3.3.14, 4.1.3.21), encoded by ANA_C10898. KEGG R00271.
- H(+) + NADH(2-) + (S)-2,3-dihydrodipicolinate <=> (S)-2,3,4,5-tetrahydrodipicolinate(2-) + NAD(+) in the intracellular. 2,3,4,5-Tetrahydrodipicolinate:NAD+ oxidoreductase (EC 1.3.1.26), encoded by ANA_C11105. KEGG R04198.
- pyruvate + L-aspartate 4-semialdehyde <=> H(+) + H2O + (4S)-4-hydroxy-2,3,4,5-tetrahydro-(2S)-dipicolinate in the intracellular. L-aspartate-4-semialdehyde hydro-lyase [adding pyruvate and cyclizing; (2S,4S)-4-hydroxy-2,3,4,5-tetrahydrodipicolinate-forming] (EC 4.3.3.-, 4.3.3.7), encoded by ANA_C10085. KEGG R10147.
- H(+) + UDP-N-acetylmuramoyl-L-alanyl-D-glutamyl-6-carboxy-L-lysyl-D-alanyl-D-alanine + ADP + phosphate <=> UDP-N-acetylmuramoyl-L-alanyl-D-gamma-glutamyl-meso-2,6-diaminoheptanedioate(4-) + ATP + D-alanyl-D-alanine in the intracellular. UDP-N-acetylmuramoyl-L-alanyl-D-glutamyl-meso-2,6-diaminoheptanedioate:D-alanyl-D-alanine ligase(ADP-forming) (EC 6.3.2.10, 6.3.2.15), encoded by ANA_C11494. KEGG R04617.

Subsystem: Lysine biosynthesis